GCF_001421965 (apachecolab/GEM-Generation-Pipeline): Lysine degradation
Organism: an organism or community that the file does not name
3 reactions and 2 genes.
The model file names no subsystems; reactions are grouped by the subsystem or pathway that their identifiers have in BiGG, VMH, KEGG or MetaCyc, so a group may be only a fragment of its pathway.

1. BUTCT2
   Acetoacetate + Butanoyl-CoA -> Acetoacetyl-CoA + Butyrate (n-C4:0)  (cytosol)

2. GCDH
   Glutaryl-CoA mitochondria <-> Crotonoyl-CoA + CO2 + H+  (cytosol)
   Genes: WP_200910894.1

3. OGDE1
   2 Oxoadipate + Lipoamide + H+ -> S-Glutaryldihydrolipoamide + CO2  (cytosol)
   Genes: WP_082449786.1

Genes: WP_200910894.1, WP_082449786.1